# Atrazine degradation - Arthrobacter sp. Rue61a
KEGG pathway arr00791
Organism: Arthrobacter sp. Rue61a (Prokaryotes > Bacteria > Actinomycetota > Arthrobacter)
Genes are placed on KEGG's reference pathway by orthology. The organism may not use every step.
Class: Metabolism > Xenobiotics biodegradation and metabolism

Reactions
Urea => CO2. Urea + H2O <=> CO2 + 2 Ammonia (R00131, EC 3.5.1.5). Catalysed by urease subunit alpha: ureC (ARUE_c02100); urease subunit beta: ureB (ARUE_c02090); urease subunit gamma: ureA (ARUE_c02080).
Urea => Urea-1-carboxylate. ATP + Urea + HCO3- <=> ADP + Orthophosphate + Urea-1-carboxylate (R00774, EC 6.3.4.6). Catalysed by urea/guanidine carboxylase: ARUE_c01810.
Urea-1-carboxylate => CO2. Urea-1-carboxylate + H2O <=> 2 CO2 + 2 Ammonia (R00005, EC 3.5.1.54). Catalysed by allophanate hydrolase: ARUE_c01800.
Urea => HCO3-. Urea + 2 H2O <=> HCO3- + 2 Ammonia (R13420, EC 3.5.1.5). Catalysed by urease subunit alpha: ureC; urease subunit beta: ureB; urease subunit gamma: ureA.
ATP + Guanidine + HCO3- <=> ADP + Orthophosphate + Carboxyguanidine (R13626, EC 6.3.4.26). Catalysed by urea/guanidine carboxylase: ARUE_c01810.
Carboxyguanidine + H2O <=> Urea-1-carboxylate + Ammonia (R13628, EC 3.5.1.140). Catalysed by carboxyguanidine deiminase: ARUE_c01830; carboxyguanidine deiminase: ARUE_c01820.
